Sphingolipid metabolism in Lactiplantibacillus plantarum
Subsystem of Lactobacillus plantarum strain 8 PA 3 (Tjmoutinho/Lactobacillus), a genome-scale metabolic model of Lactiplantibacillus plantarum. It holds 5 reactions and 4 genes.
The model file names no subsystems; reactions are grouped by the subsystem or pathway that their identifiers have in BiGG, VMH, KEGG or MetaCyc, so a group may be only a fragment of its pathway.

1. beta-D-Galactosyl-1,4-beta-D-glucosylceramide galactohydrolase (rxn11567_c), EC 3.2.1.23
   H2O + LacCer ⇌ Galactose + Glucocerebroside  (cytosol)
   Genes: 1590_._545_._peg_._2515

2. beta-D-Galactosyl-1,4-beta-D-glucosylceramide galactohydrolase (rxn02409_c), EC 3.2.1.23
   H2O + LacCer ⇌ beta D-Galactose + Glucocerebroside  (cytosol)
   Genes: 1590_._545_._peg_._2515

3. Sphingomyelin cholinephosphohydrolase (rxn01844_c), EC 3.1.4.12
   H2O + Sphingomyelin ⇌ H+ + Ceramide + Phosphocholine  (cytosol)
   Genes: 1590_._545_._peg_._2454

4. Acylneuraminyl hydrolase (rxn02821_c), EC 3.2.1.18
   Neu5Ac + Cerebroside ⇌ H2O + GM4  (cytosol)
   Genes: 1590_._545_._peg_._3010

5. CDPcholine:sphingosine cholinephosphotransferase (rxn01414_c), EC 2.7.8.10
   CDPcholine + Sphingoid ⇌ CMP + H+ + Sphingosyl-phosphocholine  (cytosol)
   Genes: 1590_._545_._peg_._2869

Genes: 1590_._545_._peg_._2515, 1590_._545_._peg_._2454, 1590_._545_._peg_._3010, 1590_._545_._peg_._2869